SRR9220605.asm1 (Gibbons-Lab/2021_microbiome_course_data): Valine, leucine, and isoleucine metabolism
Organism: an organism or community that the file does not name
23 reactions and 29 genes.
The model file names no subsystems; reactions are grouped by the subsystem or pathway that their identifiers have in BiGG, VMH, KEGG or MetaCyc, so a group may be only a fragment of its pathway.

1. 3-hydroxyisobutyryl-CoA hydrolase, EC 3.1.2.4
   (S)-3-Hydroxyisobutyryl-CoA + H2O → 3-Hydroxy-2-methylpropanoate + CoA + H+  (cytosol)

2. Acyl CoA dehydrogenase  isobutyryl CoA, EC 1.3.99.2
   2 Isobutyryl-CoA + O2 → 2 2-Methylprop-2-enoyl-CoA + 2 H2O  (cytosol)

3. Dihydroxy-acid dehydratase (2,3-dihydroxy-3-methylbutanoate), EC 4.2.1.9
   (R)-2,3-Dihydroxy-3-methylbutanoate → 3-Methyl-2-oxobutanoate + H2O  (cytosol)
   Genes: k141_132_290 or k141_80_7

4. 2-isopropylmalate synthase, EC 2.3.3.13
   3-Methyl-2-oxobutanoate + Acetyl-CoA + H2O → 3-Carboxy-3-hydroxy-4-methylpentanoate + CoA + H+  (cytosol)
   Genes: k141_63_124 or k141_93_41

5. 2-isopropylmalate hydratase, EC 4.2.1.33
   2-Isopropylmaleate + H2O ⇌ 3-Carboxy-3-hydroxy-4-methylpentanoate  (cytosol)
   Genes: k141_63_126 or k141_63_127 or (k141_63_126 and k141_63_127)

6. Valine transaminase, EC 2.6.1.42, 2.6.1.6
   2-Oxoglutarate + L-Valine ⇌ 3-Methyl-2-oxobutanoate + L-Glutamate  (cytosol)
   Genes: k141_80_6

7. Valine-pyruvate aminotransferase, EC 2.6.1.66
   3-Methyl-2-oxobutanoate + L-Alanine ⇌ Pyruvate + L-Valine  (cytosol)
   Genes: k141_324_67 or k141_80_34

8. 2-aceto-2-hydroxybutanoate synthase, EC 2.2.1.6
   2-Oxobutanoate + H+ + Pyruvate → (S)-2-Aceto-2-hydroxybutanoate + CO2  (cytosol)
   Genes: k141_216_96 or k141_324_213 or k141_63_121 or k141_63_122 or k141_80_4 or (k141_324_213 and k141_63_121) or (k141_393_202 and k141_393_203) or (k141_63_121 and k141_63_122) or (k141_63_121 and k141_80_4) or (k141_80_4 and k141_80_5)

9. Ketol-acid reductoisomerase (2-Acetolactate), EC 1.1.1.86
   (S)-2-Aceto-2-hydroxybutanoate + H+ + NADPH ⇌ (R)-2,3-Dihydroxy-3-methylpentanoate + NADP+  (cytosol)
   Genes: k141_80_10

10. Dihydroxy-acid dehydratase (2,3-dihydroxy-3-methylpentanoate), EC 4.2.1.9
   (R)-2,3-Dihydroxy-3-methylpentanoate → (S)-3-Methyl-2-oxopentanoate + H2O  (cytosol)
   Genes: k141_132_290 or k141_80_7

11. Isoleucine transaminase, EC 2.6.1.42
   2-Oxoglutarate + L-Isoleucine ⇌ (S)-3-Methyl-2-oxopentanoate + L-Glutamate  (cytosol)
   Genes: k141_80_6

12. Leucine transaminase, EC 2.6.1.42, 2.6.1.6, 2.6.1.67
   2-Oxoglutarate + L-Leucine ⇌ 4-Methyl-2-oxopentanoate + L-Glutamate  (cytosol)
   Genes: k141_80_6

13. Leucine transaminase (irreversible), EC 2.6.1.42, 2.6.1.6, 2.6.1.67
   4-Methyl-2-oxopentanoate + L-Glutamate → 2-Oxoglutarate + L-Leucine  (cytosol)
   Genes: k141_254_14 or k141_80_6

14. Acetolactate synthase, EC 2.2.1.6
   H+ + 2 Pyruvate → (S)-2-Acetolactate + CO2  (cytosol)
   Genes: k141_216_96 or k141_324_213 or k141_63_121 or k141_63_122 or k141_80_4 or k141_80_8 or (k141_324_213 and k141_63_121) or (k141_393_202 and k141_393_203) or (k141_63_121 and k141_63_122) or (k141_80_4 and k141_80_5)

15. Ketol-acid reductoisomerase (2,3-dihydroxy-3-methylbutanoate), EC 1.1.1.383, 1.1.1.86
   (R)-2,3-Dihydroxy-3-methylbutanoate + NADP+ ⇌ (S)-2-Acetolactate + H+ + NADPH  (cytosol)
   Genes: k141_80_10

16. IBHH
   2 methylbutyraldehyde + NADH ⇌ H+ + Isobutanol + NAD+  (cytosol)
   Genes: k141_191_57 or k141_259_43

17. 3-isopropylmalate dehydrogenase, EC 1.1.1.85
   3-Carboxy-2-hydroxy-4-methylpentanoate + NAD+ → 3-Carboxy-4-methyl-2-oxopentanoate + H+ + NADH  (cytosol)
   Genes: k141_53_633 or k141_63_125

18. 2-Oxo-4-methyl-3-carboxypentanoate decarboxylation, EC 1.1.1.85
   3-Carboxy-4-methyl-2-oxopentanoate + H+ → 4-Methyl-2-oxopentanoate + CO2  (cytosol)
   Genes: k141_53_633 or k141_63_125 (can also be spontaneous)

19. 3-isopropylmalate dehydratase, EC 4.2.1.33
   3-Carboxy-2-hydroxy-4-methylpentanoate ⇌ 2-Isopropylmaleate + H2O  (cytosol)
   Genes: k141_63_126 or k141_63_127 or (k141_63_126 and k141_63_127)

20. Isovaleryl CoA synthetase
   3-Methylbutanoic acid + ATP + CoA → AMP + Isovaleryl-CoA + Diphosphate  (cytosol)
   Genes: k141_132_413

21. Methylmalonate semialdehyde dehydrogenase, EC 1.2.1.27
   2-Methyl-3-oxopropanoate + CoA + NAD+ → CO2 + NADH + Propanoyl-CoA  (cytosol)
   Genes: k141_53_520

22. L-threonine deaminase, EC 4.3.1.19
   L-Threonine → 2-Oxobutanoate + Ammonium  (cytosol)
   Genes: k141_132_405 or k141_260_27 or k141_63_121 or k141_63_122 or k141_80_8 or k141_93_140

23. Isoleucine biosynthesi step i
   2-Oxobutanoate + Hydroxy ethyl Thiamin diphosphate → (S)-2-Aceto-2-hydroxybutanoate + Thiamine diphosphate  (cytosol)
   Genes: (k141_393_202 and k141_393_203) or (k141_63_121 and k141_63_122) or (k141_80_4 and k141_80_5)

Genes: k141_216_96, k141_324_213, k141_63_121, k141_63_122, k141_80_4, k141_393_202, k141_393_203, k141_80_5, k141_80_8, k141_132_290, k141_80_7, k141_191_57, k141_259_43, k141_80_6, k141_53_633, k141_63_125, k141_63_126, k141_63_127, k141_63_124, k141_93_41, k141_132_413, k141_80_10, k141_254_14, k141_53_520, k141_132_405, k141_260_27, k141_93_140, k141_324_67, k141_80_34